One subsystem of filtered-Reactions.tbl (DriesClose/Validation-PaRMMoSaHN), a genome-scale metabolic model of an organism or community that the file does not name: 3 reactions and 1 gene.

reaction | equation | compartment | EC | gene rule | PMID
Cysteine hydrogen-sulfide-lyase (adding HCN) | HCN + Cysteine <-> H+ + H2S + L-3-Cyanoalanine | cytosol | 4.4.1.9 | MAHDIM_02975 | -
L-cysteine hydrogen-sulfide-lyase (adding HCN) | L-Cysteine + HCN -> H+ + H2S + L-3-Cyanoalanine | cytosol | 4.4.1.9 | MAHDIM_02975 | -
Cysteine hydrogen-sulfide-lyase (adding HCN) | HCN + D-Cysteine -> H+ + H2S + L-3-Cyanoalanine | cytosol | 4.4.1.9 | MAHDIM_02975 | -

Subsystem: cyanide degradation